One subsystem of Gut microbiome atlas model msp_0138, a genome-scale metabolic model of Bifidobacterium pseudocatenulatum (metagenomic species pangenome msp_0138): 7 reactions.
The model file names no subsystems; reactions are grouped by the subsystem or pathway that their identifiers have in BiGG, VMH, KEGG or MetaCyc, so a group may be only a fragment of its pathway.

reaction | equation | compartment | EC | gene rule | PMID
Isocitrate:NADP+ oxidoreductase (decarboxylating) | NADP + Isocitrate → NADPH + CO2 + 2-Oxoglutarate | cytosol | 1.1.1.42 | - | -
glutathione hydralase (periplasmic) | H2O + GSH ⇌ L-Glutamate + Cys-Gly | cytosol | 2.3.2.2, 3.4.11.4 | - | -
L-Glutamate:L-cysteine gamma-ligase (ADP-forming) | ATP + L-Glutamate + L-Cysteine → ADP + Phosphate + H+ + gamma-Glutamylcysteine | cytosol | 6.3.2.2 | - | -
membrane alanyl aminopeptidase | H2O + Cys-Gly ⇌ Glycine + L-Cysteine | cytosol | 3.4.11.2, 3.4.11.1, 3.4.11.23, 3.4.13.3 | - | -
S-adenosylmethioninamine:cadaverine 3-aminopropyltransferase | S-Adenosylmethioninamine + Cadaverine → H+ + 5-Methylthioadenosine + Aminopropylcadaverine | cytosol | 2.5.1.16 | - | -
2'-deoxyribonucleoside-diphosphate:tryparedoxin-disulfide | H2O + 2'-Deoxyribonucleoside diphosphate + Tryparedoxin disulfide → 2 H+ + Ribonucleoside diphosphate + Tryparedoxin | cytosol | 1.17.4.1 | - | -
2'-deoxyribonucleoside-diphosphate:trypanothione-disulfide | TSH + Ribonucleoside diphosphate → H2O + TSST + 2'-Deoxyribonucleoside diphosphate | cytosol | 1.17.4.1 | - | -

Subsystem: Glutathione metabolism